m9-EX_fru_e:10.0Context_Model (extrevaro/e-merlin): Transport, Inner Membrane (part 2 of 2)
Organism: Escherichia coli str. K-12 substr. MG1655
199 reactions and 150 genes.
The model file names no subsystems; reactions are grouped by the subsystem or pathway that their identifiers have in BiGG, VMH, KEGG or MetaCyc, so a group may be only a fragment of its pathway.

108. Guanosine transport in via proton symport (periplasm)
   Guanosine [periplasm] + H+ [periplasm] → Guanosine [cytosol] + H+ [cytosol]
   Genes: nupG [b2964]

109. KDO(2)-lipid IV A transport via ABC system (periplasm)
   ATP C10H12N5O13P3 [cytosol] + H2O [cytosol] + KDO(2)-lipid IV(A) [cytosol] → ADP C10H12N5O10P2 [cytosol] + H+ [cytosol] + Phosphate [cytosol] + KDO(2)-lipid IV(A) [periplasm]
   Genes: msbA [b0914]

110. L-lactate reversible transport via proton symport (periplasm)
   H+ [periplasm] + L-Lactate [periplasm] ⇌ H+ [cytosol] + L-Lactate [cytosol]
   Genes: glcA [b2975] or lldP [b3603]

111. L-alanyl-D-glutamate transport in via proton symport (periplasm)
   L-alanine-D-glutamate [periplasm] + H+ [periplasm] → L-alanine-D-glutamate [cytosol] + H+ [cytosol]
   Genes: dtpD [b0709] or dtpA [b1634] or dtpB [b3496] or dtpC [b4130]

112. L-alanyl-L-glutamate transport in via proton symport (periplasm)
   L-alanine-L-glutamate [periplasm] + H+ [periplasm] → L-alanine-L-glutamate [cytosol] + H+ [cytosol]
   Genes: dtpD [b0709] or dtpA [b1634] or dtpB [b3496] or dtpC [b4130]

113. L-isoleucine reversible transport via proton symport (periplasm)
   H+ [periplasm] + L-Isoleucine [periplasm] ⇌ H+ [cytosol] + L-Isoleucine [cytosol]
   Genes: brnQ [b0401]

114. Indole transport via proton symport, reversible (periplasm)
   H+ [periplasm] + Indole [periplasm] ⇌ H+ [cytosol] + Indole [cytosol]
   Genes: mtr [b3161]

115. Na+/myo-inositol symporter (periplasm)
   Sodium [periplasm] + Myo-Inositol [periplasm] → Sodium [cytosol] + Myo-Inositol [cytosol]
   Genes: yidK [b3679]

116. Lactose transport via proton symport (periplasm)
   H+ [periplasm] + Lactose C12H22O11 [periplasm] ⇌ Lactose C12H22O11 [cytosol] + H+ [cytosol]
   Genes: lacY [b0343]

117. Inosine transport in via proton symport (periplasm)
   H+ [periplasm] + Inosine [periplasm] → H+ [cytosol] + Inosine [cytosol]
   Genes: nupG [b2964]

118. Inosine transport in via proton symport (periplasm)
   H+ [periplasm] + Inosine [periplasm] ⇌ H+ [cytosol] + Inosine [cytosol]
   Genes: xapB [b2406]

119. L-leucine reversible transport via proton symport (periplasm)
   H+ [periplasm] + L-Leucine [periplasm] ⇌ L-Leucine [cytosol] + H+ [cytosol]
   Genes: brnQ [b0401]

120. D-Malate transport via proton symport (2 H) (periplasm)
   2 H+ [periplasm] + D-Malate [periplasm] → D-Malate [cytosol] + 2 H+ [cytosol]
   Genes: dctA [b3528]

121. Melibiose transport in via symport (periplasm)
   H+ [periplasm] + Melibiose C12H22O11 [periplasm] → H+ [cytosol] + Melibiose C12H22O11 [cytosol]
   Genes: melB [b4120]

122. Maltohexaose transport via ABC system (periplasm)
   ATP C10H12N5O13P3 [cytosol] + H2O [cytosol] + Maltohexaose [periplasm] → ADP C10H12N5O10P2 [cytosol] + H+ [cytosol] + Maltohexaose [cytosol] + Phosphate [cytosol]
   Genes: malG [b4032] and malF [b4033] and malE [b4034] and malK [b4035]

123. Maltopentaose transport via ABC system (periplasm)
   ATP C10H12N5O13P3 [cytosol] + H2O [cytosol] + Maltopentaose [periplasm] → ADP C10H12N5O10P2 [cytosol] + H+ [cytosol] + Maltopentaose [cytosol] + Phosphate [cytosol]
   Genes: malG [b4032] and malF [b4033] and malE [b4034] and malK [b4035]

124. Methanol reversible transport via diffusion (periplasm)
   Methanol [periplasm] ⇌ Methanol [cytosol]
   Genes: none (spontaneous)

125. Maltotriose transport via ABC system (periplasm), EC 3.6.3
   ATP C10H12N5O13P3 [cytosol] + H2O [cytosol] + Maltotriose C18H32O16 [periplasm] → ADP C10H12N5O10P2 [cytosol] + H+ [cytosol] + Maltotriose C18H32O16 [cytosol] + Phosphate [cytosol]
   Genes: malG [b4032] and malF [b4033] and malE [b4034] and malK [b4035]

126. Maltotetraose transport via ABC system (periplasm), EC 3.6.3
   ATP C10H12N5O13P3 [cytosol] + H2O [cytosol] + Maltotetraose [periplasm] → ADP C10H12N5O10P2 [cytosol] + H+ [cytosol] + Maltotetraose [cytosol] + Phosphate [cytosol]
   Genes: malG [b4032] and malF [b4033] and malE [b4034] and malK [b4035]

127. Maltose transport via ABC system (periplasm), EC 3.6.3.19
   ATP C10H12N5O13P3 [cytosol] + H2O [cytosol] + Maltose C12H22O11 [periplasm] → ADP C10H12N5O10P2 [cytosol] + Maltose C12H22O11 [cytosol] + H+ [cytosol] + Phosphate [cytosol]
   Genes: malG [b4032] and malF [b4033] and malE [b4034] and malK [b4035]

128. Malate transport via proton symport (2 H) (periplasm)
   2 H+ [periplasm] + L-Malate [periplasm] → L-Malate [cytosol] + 2 H+ [cytosol]
   Genes: dctA [b3528]

129. Malate transport via proton symport (3 H) (periplasm)
   3 H+ [periplasm] + L-Malate [periplasm] → L-Malate [cytosol] + 3 H+ [cytosol]
   Genes: dcuB [b4123] or dcuA [b4138]

130. Mannose-6-phosphate transport via phosphate antiport (periplasm)
   2 Phosphate [cytosol] + D-Mannose 6-phosphate [periplasm] → D-Mannose 6-phosphate [cytosol] + 2 Phosphate [periplasm]
   Genes: uhpT [b3666]

131. Manganese (Mn+2) transport in via proton symport (periplasm)
   H+ [periplasm] + Manganese [periplasm] → H+ [cytosol] + Manganese [cytosol]
   Genes: mntH [b2392]

132. Orotate transport via proton symport (2 H) (periplasm)
   2 H+ [periplasm] + Orotate C5H3N2O4 [periplasm] → 2 H+ [cytosol] + Orotate C5H3N2O4 [cytosol]
   Genes: dctA [b3528]

133. Phosphatidate transport via ABC system (n-C12:0, periplasm)
   ATP C10H12N5O13P3 [cytosol] + H2O [cytosol] + 1,2-didodecanoyl-sn-glycerol 3-phosphate [cytosol] → ADP C10H12N5O10P2 [cytosol] + H+ [cytosol] + Phosphate [cytosol] + 1,2-didodecanoyl-sn-glycerol 3-phosphate [periplasm]
   Genes: msbA [b0914]

134. Phosphatidate transport via ABC system (n-C14:0, periplasm)
   ATP C10H12N5O13P3 [cytosol] + H2O [cytosol] + 1,2-ditetradecanoyl-sn-glycerol 3-phosphate [cytosol] → ADP C10H12N5O10P2 [cytosol] + H+ [cytosol] + Phosphate [cytosol] + 1,2-ditetradecanoyl-sn-glycerol 3-phosphate [periplasm]
   Genes: msbA [b0914]

135. Phosphatidate transport via ABC system (n-C14:1, periplasm)
   ATP C10H12N5O13P3 [cytosol] + H2O [cytosol] + 1,2-ditetradec-7-enoyl-sn-glycerol 3-phosphate [cytosol] → ADP C10H12N5O10P2 [cytosol] + H+ [cytosol] + Phosphate [cytosol] + 1,2-ditetradec-7-enoyl-sn-glycerol 3-phosphate [periplasm]
   Genes: msbA [b0914]

136. Phosphatidate transport via ABC system (n-C16:0, periplasm)
   ATP C10H12N5O13P3 [cytosol] + H2O [cytosol] + 1,2-dihexadecanoyl-sn-glycerol 3-phosphate [cytosol] → ADP C10H12N5O10P2 [cytosol] + H+ [cytosol] + Phosphate [cytosol] + 1,2-dihexadecanoyl-sn-glycerol 3-phosphate [periplasm]
   Genes: msbA [b0914]

137. Phosphatidate transport via ABC system (n-C16:1, periplasm)
   ATP C10H12N5O13P3 [cytosol] + H2O [cytosol] + 1,2-dihexadec-9-enoyl-sn-glycerol 3-phosphate [cytosol] → ADP C10H12N5O10P2 [cytosol] + H+ [cytosol] + Phosphate [cytosol] + 1,2-dihexadec-9-enoyl-sn-glycerol 3-phosphate [periplasm]
   Genes: msbA [b0914]

138. Phosphatidate transport via ABC system (n-C18:0, periplasm)
   ATP C10H12N5O13P3 [cytosol] + H2O [cytosol] + 1,2-dioctadecanoyl-sn-glycerol 3-phosphate [cytosol] → ADP C10H12N5O10P2 [cytosol] + H+ [cytosol] + Phosphate [cytosol] + 1,2-dioctadecanoyl-sn-glycerol 3-phosphate [periplasm]
   Genes: msbA [b0914]

139. Phosphatidate transport via ABC system (n-C18:1, periplasm)
   ATP C10H12N5O13P3 [cytosol] + H2O [cytosol] + 1,2-dioctadec-11-enoyl-sn-glycerol 3-phosphate [cytosol] → ADP C10H12N5O10P2 [cytosol] + H+ [cytosol] + Phosphate [cytosol] + 1,2-dioctadec-11-enoyl-sn-glycerol 3-phosphate [periplasm]
   Genes: msbA [b0914]

140. Phenylacetaldehyde reversible transport via proton symport (periplasm)
   H+ [periplasm] + Phenylacetaldehyde [periplasm] ⇌ H+ [cytosol] + Phenylacetaldehyde [cytosol]

141. Phosphatidylethanolamine transport via ABC system (n-C12:0, periplasm)
   ATP C10H12N5O13P3 [cytosol] + H2O [cytosol] + Phosphatidylethanolamine (didodecanoyl, n-C12:0) [cytosol] → ADP C10H12N5O10P2 [cytosol] + H+ [cytosol] + Phosphate [cytosol] + Phosphatidylethanolamine (didodecanoyl, n-C12:0) [periplasm]
   Genes: msbA [b0914]

142. Phosphatidylethanolamine transport via ABC system (n-C14:0, periplasm)
   ATP C10H12N5O13P3 [cytosol] + H2O [cytosol] + Phosphatidylethanolamine (ditetradecanoyl, n-C14:0) [cytosol] → ADP C10H12N5O10P2 [cytosol] + H+ [cytosol] + Phosphate [cytosol] + Phosphatidylethanolamine (ditetradecanoyl, n-C14:0) [periplasm]
   Genes: msbA [b0914]

143. Phosphatidylethanolamine transport via ABC system (n-C14:1, periplasm)
   ATP C10H12N5O13P3 [cytosol] + H2O [cytosol] + Phosphatidylethanolamine (ditetradec-7-enoyl, n-C14:1) [cytosol] → ADP C10H12N5O10P2 [cytosol] + H+ [cytosol] + Phosphate [cytosol] + Phosphatidylethanolamine (ditetradec-7-enoyl, n-C14:1) [periplasm]
   Genes: msbA [b0914]

144. Phosphatidylglycerol transport via ABC system (n-C12:0, periplasm)
   ATP C10H12N5O13P3 [cytosol] + H2O [cytosol] + Phosphatidylglycerol (didodecanoyl, n-C12:0) [cytosol] → ADP C10H12N5O10P2 [cytosol] + H+ [cytosol] + Phosphate [cytosol] + Phosphatidylglycerol (didodecanoyl, n-C12:0) [periplasm]
   Genes: msbA [b0914]

145. Phosphatidylglycerol transport via ABC system (n-C14:0, periplasm)
   ATP C10H12N5O13P3 [cytosol] + H2O [cytosol] + Phosphatidylglycerol (ditetradecanoyl, n-C14:0) [cytosol] → ADP C10H12N5O10P2 [cytosol] + H+ [cytosol] + Phosphate [cytosol] + Phosphatidylglycerol (ditetradecanoyl, n-C14:0) [periplasm]
   Genes: msbA [b0914]

146. Phosphatidylglycerol transport via ABC system (n-C14:1, periplasm)
   ATP C10H12N5O13P3 [cytosol] + H2O [cytosol] + Phosphatidylglycerol (ditetradec-7-enoyl, n-C14:1) [cytosol] → ADP C10H12N5O10P2 [cytosol] + H+ [cytosol] + Phosphate [cytosol] + Phosphatidylglycerol (ditetradec-7-enoyl, n-C14:1) [periplasm]
   Genes: msbA [b0914]

147. Phosphatidylglycerol transport via ABC system (n-C16:0, periplasm)
   ATP C10H12N5O13P3 [cytosol] + H2O [cytosol] + Phosphatidylglycerol (dihexadecanoyl, n-C16:0) [cytosol] → ADP C10H12N5O10P2 [cytosol] + H+ [cytosol] + Phosphate [cytosol] + Phosphatidylglycerol (dihexadecanoyl, n-C16:0) [periplasm]
   Genes: msbA [b0914]

148. Phosphatidylglycerol transport via ABC system (n-C16:1, periplasm)
   ATP C10H12N5O13P3 [cytosol] + H2O [cytosol] + Phosphatidylglycerol (dihexadec-9-enoyl, n-C16:1) [cytosol] → ADP C10H12N5O10P2 [cytosol] + H+ [cytosol] + Phosphate [cytosol] + Phosphatidylglycerol (dihexadec-9-enoyl, n-C16:1) [periplasm]
   Genes: msbA [b0914]

149. Phosphatidylethanolamine transport via ABC system (n-C16:0, periplasm)
   ATP C10H12N5O13P3 [cytosol] + H2O [cytosol] + Phosphatidylethanolamine (dihexadecanoyl, n-C16:0) [cytosol] → ADP C10H12N5O10P2 [cytosol] + H+ [cytosol] + Phosphate [cytosol] + Phosphatidylethanolamine (dihexadecanoyl, n-C16:0) [periplasm]
   Genes: msbA [b0914]

150. Phosphatidylethanolamine transport via ABC system (n-C16:1, periplasm)
   ATP C10H12N5O13P3 [cytosol] + H2O [cytosol] + Phosphatidylethanolamine (dihexadec-9enoyl, n-C16:1) [cytosol] → ADP C10H12N5O10P2 [cytosol] + H+ [cytosol] + Phosphate [cytosol] + Phosphatidylethanolamine (dihexadec-9enoyl, n-C16:1) [periplasm]
   Genes: msbA [b0914]

151. Phosphatidylglycerol transport via ABC system (n-C18:0, periplasm)
   ATP C10H12N5O13P3 [cytosol] + H2O [cytosol] + Phosphatidylglycerol (dioctadecanoyl, n-C18:0) [cytosol] → ADP C10H12N5O10P2 [cytosol] + H+ [cytosol] + Phosphate [cytosol] + Phosphatidylglycerol (dioctadecanoyl, n-C18:0) [periplasm]
   Genes: msbA [b0914]

152. Phosphatidylglycerol transport via ABC system (n-C18:1, periplasm)
   ATP C10H12N5O13P3 [cytosol] + H2O [cytosol] + Phosphatidylglycerol (dioctadec-11-enoyl, n-C18:1) [cytosol] → ADP C10H12N5O10P2 [cytosol] + H+ [cytosol] + Phosphate [cytosol] + Phosphatidylglycerol (dioctadec-11-enoyl, n-C18:1) [periplasm]
   Genes: msbA [b0914]

153. Phosphatidylethanolamine transport via ABC system (n-C18:0, periplasm)
   ATP C10H12N5O13P3 [cytosol] + H2O [cytosol] + Phosphatidylethanolamine (dioctadecanoyl, n-C18:0) [cytosol] → ADP C10H12N5O10P2 [cytosol] + H+ [cytosol] + Phosphate [cytosol] + Phosphatidylethanolamine (dioctadecanoyl, n-C18:0) [periplasm]
   Genes: msbA [b0914]

154. Phosphatidylethanolamine transport via ABC system (n-C18:1, periplasm)
   ATP C10H12N5O13P3 [cytosol] + H2O [cytosol] + Phosphatidylethanolamine (dioctadec-11-enoyl, n-C18:1) [cytosol] → ADP C10H12N5O10P2 [cytosol] + H+ [cytosol] + Phosphate [cytosol] + Phosphatidylethanolamine (dioctadec-11-enoyl, n-C18:1) [periplasm]
   Genes: msbA [b0914]

155. Phosphatidylglycerophosphate transport via ABC system (n-C12:0, periplasm)
   ATP C10H12N5O13P3 [cytosol] + H2O [cytosol] + Phosphatidylglycerophosphate (didodecanoyl, n-C12:0) [cytosol] → ADP C10H12N5O10P2 [cytosol] + H+ [cytosol] + Phosphate [cytosol] + Phosphatidylglycerophosphate (didodecanoyl, n-C12:0) [periplasm]
   Genes: msbA [b0914]

156. Phosphatidylglycerophosphate transport via ABC system (n-C14:0, periplasm)
   ATP C10H12N5O13P3 [cytosol] + H2O [cytosol] + Phosphatidylglycerophosphate (ditetradecanoyl, n-C14:0) [cytosol] → ADP C10H12N5O10P2 [cytosol] + H+ [cytosol] + Phosphate [cytosol] + Phosphatidylglycerophosphate (ditetradecanoyl, n-C14:0) [periplasm]
   Genes: msbA [b0914]

157. Phosphatidylglycerophosphate transport via ABC system (n-C14:1, periplasm)
   ATP C10H12N5O13P3 [cytosol] + H2O [cytosol] + Phosphatidylglycerophosphate (ditetradec-7-enoyl, n-C14:1) [cytosol] → ADP C10H12N5O10P2 [cytosol] + H+ [cytosol] + Phosphate [cytosol] + Phosphatidylglycerophosphate (ditetradec-7-enoyl, n-C14:1) [periplasm]
   Genes: msbA [b0914]

158. Phosphatidylglycerophosphate transport via ABC system (n-C16:0, periplasm)
   ATP C10H12N5O13P3 [cytosol] + H2O [cytosol] + Phosphatidylglycerophosphate (dihexadecanoyl, n-C16:0) [cytosol] → ADP C10H12N5O10P2 [cytosol] + H+ [cytosol] + Phosphate [cytosol] + Phosphatidylglycerophosphate (dihexadecanoyl, n-C16:0) [periplasm]
   Genes: msbA [b0914]

159. Phosphatidylglycerophosphate transport via ABC system (n-C16:1, periplasm)
   ATP C10H12N5O13P3 [cytosol] + H2O [cytosol] + Phosphatidylglycerophosphate (dihexadec-9-enoyl, n-C16:1) [cytosol] → ADP C10H12N5O10P2 [cytosol] + H+ [cytosol] + Phosphate [cytosol] + Phosphatidylglycerophosphate (dihexadec-9-enoyl, n-C16:1) [periplasm]
   Genes: msbA [b0914]

160. Phosphatidylglycerophosphate transport via ABC system (n-C18:0, periplasm)
   ATP C10H12N5O13P3 [cytosol] + H2O [cytosol] + Phosphatidylglycerophosphate (dioctadecanoyl, n-C18:0) [cytosol] → ADP C10H12N5O10P2 [cytosol] + H+ [cytosol] + Phosphate [cytosol] + Phosphatidylglycerophosphate (dioctadecanoyl, n-C18:0) [periplasm]
   Genes: msbA [b0914]

161. Phosphatidylglycerophosphate transport via ABC system (n-C18:1, periplasm)
   ATP C10H12N5O13P3 [cytosol] + H2O [cytosol] + Phosphatidylglycerophosphate (dioctadec-11-enoyl, n-C18:1) [cytosol] → ADP C10H12N5O10P2 [cytosol] + H+ [cytosol] + Phosphate [cytosol] + Phosphatidylglycerophosphate (dioctadec-11-enoyl, n-C18:1) [periplasm]
   Genes: msbA [b0914]

162. L-lysine transport in via proton symport (periplasm)
   H+ [periplasm] + L-Lysine [periplasm] → L-Lysine [cytosol] + H+ [cytosol]
   Genes: lysP [b2156]

163. Pantothenate sodium symporter (periplasm)
   Sodium [periplasm] + (R)-Pantothenate [periplasm] → Sodium [cytosol] + (R)-Pantothenate [cytosol]
   Genes: panF [b3258]

164. 3-phenylpropionate transport via proton symport, reversible (periplasm)
   H+ [periplasm] + Phenylpropanoate [periplasm] ⇌ H+ [cytosol] + Phenylpropanoate [cytosol]
   Genes: hcaT [b2536]

165. L-Prolinylglycine (Pro-Gly) transport via ABC system (periplasm)
   ATP C10H12N5O13P3 [cytosol] + H2O [cytosol] + L-Prolinylglycine [periplasm] → ADP C10H12N5O10P2 [cytosol] + H+ [cytosol] + Phosphate [cytosol] + L-Prolinylglycine [cytosol]
   Genes: dppF [b3540] and dppD [b3541] and dppC [b3542] and dppB [b3543] and dppA [b3544]

166. Psicoselysine transport via proton symport (periplasm)
   H+ [periplasm] + Psicoselysine [periplasm] → H+ [cytosol] + Psicoselysine [cytosol]
   Genes: frlA [b3370]

167. L-serine reversible transport via proton symport (periplasm)
   H+ [periplasm] + L-Serine [periplasm] ⇌ H+ [cytosol] + L-Serine [cytosol]
   Genes: sdaC [b2796] or tdcC [b3116]

168. L-serine via sodium symport (periplasm)
   Sodium [periplasm] + L-Serine [periplasm] → Sodium [cytosol] + L-Serine [cytosol]
   Genes: sstT [b3089]

169. Putrescine transport via ABC system (periplasm), EC 3.6.3.31
   ATP C10H12N5O13P3 [cytosol] + H2O [cytosol] + Putrescine [periplasm] → ADP C10H12N5O10P2 [cytosol] + H+ [cytosol] + Phosphate [cytosol] + Putrescine [cytosol]
   Genes: (potF [b0854] and potG [b0855] and potH [b0856] and potI [b0857]) or (potD [b1123] and potC [b1124] and potB [b1125] and potA [b1126]) or (ydcS [b1440] and ydcT [b1441] and ydcU [b1442] and ydcV [b1443])

170. Putrescine transport in via proton symport
   H+ [periplasm] + Putrescine [periplasm] → H+ [cytosol] + Putrescine [cytosol]
   Genes: potE [b0692] or puuP [b1296]

171. Shikimate transport in via proton symport (periplasm)
   H+ [periplasm] + Shikimate [periplasm] → H+ [cytosol] + Shikimate [cytosol]
   Genes: shiA [b1981]

172. Spermidine transport via ABC system (periplasm), EC 3.6.3.31
   ATP C10H12N5O13P3 [cytosol] + H2O [cytosol] + Spermidine [periplasm] → ADP C10H12N5O10P2 [cytosol] + H+ [cytosol] + Phosphate [cytosol] + Spermidine [cytosol]
   Genes: (potD [b1123] and potC [b1124] and potB [b1125] and potA [b1126]) or (ydcS [b1440] and ydcT [b1441] and ydcU [b1442] and ydcV [b1443])

173. L-threonine reversible transport via proton symport (periplasm)
   H+ [periplasm] + L-Threonine [periplasm] ⇌ H+ [cytosol] + L-Threonine [cytosol]
   Genes: tdcC [b3116]

174. L-threonine  via sodium symport (periplasm)
   Sodium [periplasm] + L-Threonine [periplasm] → Sodium [cytosol] + L-Threonine [cytosol]
   Genes: sstT [b3089]

175. D-tartrate transport via proton symport (3 H) (periplasm)
   3 H+ [periplasm] + D-tartrate [periplasm] → 3 H+ [cytosol] + D-tartrate [cytosol]
   Genes: dcuB [b4123]

176. Thymidine transport in via proton symport (periplasm)
   H+ [periplasm] + Thymidine C10H14N2O5 [periplasm] → H+ [cytosol] + Thymidine C10H14N2O5 [cytosol]
   Genes: nupC [b2393] or nupG [b2964]

177. Thymidine transport in via proton symport (periplasm)
   H+ [periplasm] + Thymidine C10H14N2O5 [periplasm] ⇌ H+ [cytosol] + Thymidine C10H14N2O5 [cytosol]
   Genes: xapB [b2406]

178. L-tryptophan reversible transport via proton symport (periplasm)
   H+ [periplasm] + L-Tryptophan [periplasm] ⇌ H+ [cytosol] + L-Tryptophan [cytosol]
   Genes: aroP [b0112] or yddG [b1473] or mtr [b3161] or tnaB [b3709]

179. Uridine transport in via proton symport (periplasm)
   H+ [periplasm] + Uridine [periplasm] → H+ [cytosol] + Uridine [cytosol]
   Genes: nupC [b2393] or nupG [b2964]

180. Uridine transport in via proton symport (periplasm)
   H+ [periplasm] + Uridine [periplasm] ⇌ H+ [cytosol] + Uridine [cytosol]
   Genes: xapB [b2406]

181. L-valine reversible transport via proton symport (periplasm)
   H+ [periplasm] + L-Valine [periplasm] ⇌ H+ [cytosol] + L-Valine [cytosol]
   Genes: brnQ [b0401] or (ygaZ [b2682] and ygaH [b2683])

182. Xanthine transport in via proton symport (periplasm)
   H+ [periplasm] + Xanthine [periplasm] → H+ [cytosol] + Xanthine [cytosol]
   Genes: xanQ [b2882] or xanP [b3654]

183. Xanthosine transport via proton symport (periplasm)
   H+ [periplasm] + Xanthosine [periplasm] ⇌ H+ [cytosol] + Xanthosine [cytosol]
   Genes: xapB [b2406]

184. D-ribose transport via ABC system (periplasm), EC 3.6.3.17
   ATP C10H12N5O13P3 [cytosol] + H2O [cytosol] + D-Ribose [periplasm] → ADP C10H12N5O10P2 [cytosol] + H+ [cytosol] + Phosphate [cytosol] + D-Ribose [cytosol]
   Genes: (alsC [b4086] and alsA [b4087] and alsB [b4088]) or (rbsD [b3748] and rbsA [b3749] and rbsC [b3750] and rbsB [b3751]) or (ytfQ [b4227] and ytfT [b4230] and yjfF [b4231] and ytfR [b4485])

185. L-xylulose transport in via proton symport (periplasm)
   H+ [periplasm] + L-Xylulose [periplasm] → H+ [cytosol] + L-Xylulose [cytosol]
   Genes: yiaM [b3577] and yiaN [b3578] and yiaO [b3579]

186. D-xylose transport via ABC system (periplasm)
   ATP C10H12N5O13P3 [cytosol] + H2O [cytosol] + D-Xylose [periplasm] → ADP C10H12N5O10P2 [cytosol] + H+ [cytosol] + Phosphate [cytosol] + D-Xylose [cytosol]
   Genes: xylF [b3566] and xylG [b3567] and xylH [b3568]

187. D-xylose transport in via proton symport (periplasm)
   H+ [periplasm] + D-Xylose [periplasm] → H+ [cytosol] + D-Xylose [cytosol]
   Genes: xylE [b4031]

188. Urea transport via facilitate diffusion (periplasm)
   Urea CH4N2O [periplasm] ⇌ Urea CH4N2O [cytosol]
   Genes: glpF [b3927]

189. Formate transport via proton symport (uptake only, periplasm)
   H+ [periplasm] + Formate [periplasm] → Formate [cytosol] + H+ [cytosol]
   Genes: focA [b0904] or focB [b2492]

190. Formate transport via diffusion (cytoplasm to periplasm)
   Formate [cytosol] → Formate [periplasm]
   Genes: focA [b0904] or focB [b2492]

191. Glutathione export via ABC system (cytoplasm to periplasm)
   ATP C10H12N5O13P3 [cytosol] + Reduced glutathione [cytosol] + H2O [cytosol] → ADP C10H12N5O10P2 [cytosol] + H+ [cytosol] + Phosphate [cytosol] + Reduced glutathione [periplasm]
   Genes: cydC [b0886] and cydD [b0887]

192. Reduced glutathione via ABC system (periplasm)
   ATP C10H12N5O13P3 [cytosol] + H2O [cytosol] + Reduced glutathione [periplasm] → ADP C10H12N5O10P2 [cytosol] + Reduced glutathione [cytosol] + H+ [cytosol] + Phosphate [cytosol]
   Genes: gsiA [b0829] and gsiB [b0830] and gsiC [b0831] and gsiD [b0832]

193. Succinate:aspartate antiporter (periplasm)
   Succinate [cytosol] + L-Aspartate [periplasm] → L-Aspartate [cytosol] + Succinate [periplasm]
   Genes: dcuC [b0621] or dcuB [b4123] or dcuA [b4138] Closed in the default model.

194. Succinate transport via proton symport (2 H) (periplasm)
   2 H+ [periplasm] + Succinate [periplasm] → 2 H+ [cytosol] + Succinate [cytosol]
   Genes: dctA [b3528]

195. Succinate:fumarate antiporter (periplasm)
   Succinate [cytosol] + Fumarate [periplasm] → Fumarate [cytosol] + Succinate [periplasm]
   Genes: dcuC [b0621] or dcuB [b4123] or dcuA [b4138] Closed in the default model.

196. Succintate transport via proton symport (3 H) (periplasm)
   3 H+ [periplasm] + Succinate [periplasm] → 3 H+ [cytosol] + Succinate [cytosol]
   Genes: dcuB [b4123] or dcuA [b4138]

197. Succinate:malate antiporter (periplasm)
   Succinate [cytosol] + L-Malate [periplasm] → L-Malate [cytosol] + Succinate [periplasm]
   Genes: dcuC [b0621] or dcuB [b4123] or dcuA [b4138] Closed in the default model.

198. Tartrate/succinate antiporter (periplasm)
   Succinate [cytosol] + L-tartrate [periplasm] ⇌ L-tartrate [cytosol] + Succinate [periplasm]
   Genes: ttdT [b3063]

199. Succinate:D-tartrate antiporter (periplasm)
   Succinate [cytosol] + D-tartrate [periplasm] → D-tartrate [cytosol] + Succinate [periplasm]
   Genes: dcuB [b4123] Closed in the default model.